Pathway: Galactose metabolism - Staphylococcus xylosus HKUOPL8
KEGG pathway sxy00052
Organism: Staphylococcus xylosus HKUOPL8 (Prokaryotes > Bacteria > Bacilli > Staphylococcus)
Genes are placed on KEGG's reference pathway by orthology. The organism may not use every step.
Class: Metabolism > Carbohydrate metabolism

Galactose degradation, Leloir pathway, galactose => alpha-D-glucose-1P (module M00632, complete in this genome):
1) D-Galactose <=> alpha-D-Galactose (R10619, EC 5.1.3.3). Catalysed by aldose 1-epimerase: BE24_09145.
2) alpha-D-Galactose => alpha-D-Galactose 1-phosphate. ATP + alpha-D-Galactose <=> ADP + alpha-D-Galactose 1-phosphate (R01092, EC 2.7.1.6). Catalysed by galactokinase: BE24_08840.
3) alpha-D-Galactose 1-phosphate + UDP-glucose <=> UDP-alpha-D-galactose + D-Glucose 1-phosphate. UDP-glucose + alpha-D-Galactose 1-phosphate <=> D-Glucose 1-phosphate + UDP-alpha-D-galactose (R00955, EC 2.7.7.12). Catalysed by UDPglucose--hexose-1-phosphate uridylyltransferase: BE24_08830.
4) UDP-alpha-D-galactose <=> UDP-glucose. UDP-glucose <=> UDP-alpha-D-galactose (R00291, EC 5.1.3.2). Catalysed by UDP-glucose 4-epimerase: BE24_08835.

Further reactions:
- D-Tagatose 6-phosphate <=> D-Tagatose 1,6-bisphosphate. D-Tagatose 6-phosphate + ATP <=> D-Tagatose 1,6-bisphosphate + ADP (R03236, EC 2.7.1.11). Catalysed by 6-phosphofructokinase 1: BE24_06130.
- D-Tagatose 6-phosphate <=> D-Tagatose 1,6-bisphosphate. CTP + D-Tagatose 6-phosphate <=> CDP + D-Tagatose 1,6-bisphosphate (R03237, EC 2.7.1.11). Catalysed by 6-phosphofructokinase 1: BE24_06130.
- D-Tagatose 6-phosphate <=> D-Tagatose 1,6-bisphosphate. UTP + D-Tagatose 6-phosphate <=> UDP + D-Tagatose 1,6-bisphosphate (R03238, EC 2.7.1.11). Catalysed by 6-phosphofructokinase 1: BE24_06130.
- D-Tagatose 6-phosphate <=> D-Tagatose 1,6-bisphosphate. ITP + D-Tagatose 6-phosphate <=> IDP + D-Tagatose 1,6-bisphosphate (R03239, EC 2.7.1.11). Catalysed by 6-phosphofructokinase 1: BE24_06130.
- Galactitol => Galactitol 1-phosphate. Galactitol + Protein N(pi)-phospho-L-histidine <=> Galactitol 1-phosphate + Protein histidine (R05570, EC 2.7.1.200). Catalysed by galactitol PTS system EIIA component: BE24_11580; galactitol PTS system EIIB component: BE24_11585; galactitol PTS system EIIC component: gatC (BE24_11590).
- Lactose => alpha-D-Glucose + D-Galactose. Lactose + H2O <=> alpha-D-Glucose + D-Galactose (R01678, EC 3.2.1.23). Catalysed by beta-galactosidase: BE24_11680.
- alpha-D-Glucose <=> alpha-D-Glucose 6-phosphate. ATP + alpha-D-Glucose <=> ADP + alpha-D-Glucose 6-phosphate (R01786, EC 2.7.1.2). Catalysed by glucokinase: BE24_05075.
- Galactan => D-Galactose. Galactan + H2O <=> D-Galactose + Galactan (R01105, EC 3.2.1.23). Catalysed by beta-galactosidase: BE24_11680.
- alpha-D-Galactosyl-(1->3)-1D-myo-inositol <=> D-Galactose + myo-Inositol. alpha-D-Galactosyl-(1->3)-1D-myo-inositol + H2O <=> myo-Inositol + D-Galactose (R01194, EC 3.2.1.22). Catalysed by alpha-galactosidase: BE24_12990.
- Raffinose => Sucrose. Raffinose + H2O <=> D-Galactose + Sucrose (R01103, EC 3.2.1.22). Catalysed by alpha-galactosidase: BE24_12990.
- Sucrose => D-Glucose + D-Fructose. Sucrose + H2O <=> D-Fructose + D-Glucose (R00801, EC 3.2.1.20, 3.2.1.26). Catalysed by alpha-glucosidase: BE24_04870; beta-fructofuranosidase: BE24_07665.
- Raffinose => Melibiose. Raffinose + H2O <=> Melibiose + D-Fructose (R02410, EC 3.2.1.26). Catalysed by beta-fructofuranosidase: BE24_07665.
- Melibiose => D-Galactose + D-Glucose. Melibiose + H2O <=> D-Galactose + D-Glucose (R01101, EC 3.2.1.22). Catalysed by alpha-galactosidase: BE24_12990.
- Stachyose => D-Galactose + Raffinose. Stachyose + H2O <=> Raffinose + D-Galactose (R03634, EC 3.2.1.22). Catalysed by alpha-galactosidase: BE24_12990.
- Stachyose => D-Gal alpha 1->6D-Gal alpha 1->6D-Glucose. Stachyose + H2O <=> D-Gal alpha 1->6D-Gal alpha 1->6D-Glucose + D-Fructose (R03635, EC 3.2.1.26). Catalysed by beta-fructofuranosidase: BE24_07665.
- D-Gal alpha 1->6D-Gal alpha 1->6D-Glucose => Melibiose + D-Galactose. D-Gal alpha 1->6D-Gal alpha 1->6D-Glucose + H2O <=> D-Galactose + Melibiose (R05549, EC 3.2.1.22). Catalysed by alpha-galactosidase: BE24_12990.
- D-Glucose 1-phosphate <=> UDP-glucose. UTP + D-Glucose 1-phosphate <=> Diphosphate + UDP-glucose (R00289, EC 2.7.7.9). Catalysed by UTP--glucose-1-phosphate uridylyltransferase: BE24_01245.
- D-Glucose 1-phosphate <=> alpha-D-Glucose 6-phosphate (R00959, EC 5.4.2.2). Catalysed by phosphoglucomutase: BE24_02595.
- 3-beta-D-Galactosyl-sn-glycerol <=> Glycerol + D-Galactose. 3-beta-D-Galactosyl-sn-glycerol + H2O <=> D-Galactose + Glycerol (R01104, EC 3.2.1.22). Catalysed by alpha-galactosidase: BE24_12990.
- Epimelibiose <=> D-Mannose + D-Galactose. Epimelibiose + H2O <=> D-Mannose + D-Galactose (R01329, EC 3.2.1.22). Catalysed by alpha-galactosidase: BE24_12990.
- Melibiitol <=> D-Sorbitol + D-Galactose. Melibiitol + H2O <=> D-Sorbitol + D-Galactose (R02926, EC 3.2.1.22). Catalysed by alpha-galactosidase: BE24_12990.

Modules complete in this genome:
- Galactose degradation, Leloir pathway, galactose => alpha-D-glucose-1P (M00632)
- UDP-Gal biosynthesis, Gal => UDP-Gal (M00554)
